One subsystem of P3_C3 (Mvgnu/glyclact), a genome-scale metabolic model of an organism or community that the file does not name: 6 reactions and 6 genes.
The model file names no subsystems; reactions are grouped by the subsystem or pathway that their identifiers have in BiGG, VMH, KEGG or MetaCyc, so a group may be only a fragment of its pathway.

- 2-Demethylmenaquinol 8 + Fumarate → 2-Demethylmenaquinone 8 + Succinate in the cytosol. Fumarate reductase (EC 1.3.99.1), encoded by POJMIMBI_00268. MetaNetX MNXR99639.
- L-Malate + NAD+ ⇌ H+ + NADH + Oxaloacetate in the cytosol. Malate dehydrogenase (EC 1.1.1.299, 1.1.1.37), encoded by POJMIMBI_00035. Rhea 21432, 21433; KEGG R00342; MetaNetX MNXR101439.
- Acetyl-CoA + H2O + Oxaloacetate → Citrate + CoA + H+ in the cytosol. Citrate synthase (EC 2.3.3.1, 2.3.3.16, 2.3.3.3), encoded by POJMIMBI_02288. Rhea 16845, 16846; KEGG R00351; MetaNetX MNXR96920.
- Citrate ⇌ Isocitrate in the cytosol. Aconitate hydratase (EC 4.2.1.3), encoded by POJMIMBI_02289. Rhea 10336, 10337; KEGG R01324; MetaNetX MNXR95384.
- Isocitrate + NADP+ ⇌ 2-Oxoglutarate + CO2 + NADPH in the cytosol. Isocitrate dehydrogenase (NADP) (EC 1.1.1.42), encoded by POJMIMBI_02290. Rhea 19629, 19630; KEGG R00267; MetaNetX MNXR100781.
- FADH2 + Fumarate → FAD + Succinate in the cytosol. Succinate dehydrogenase (EC 1.3.5.1), encoded by POJMIMBI_00108 or POJMIMBI_00268. Rhea 30343, 30344; KEGG R00408; MetaNetX MNXR99636.

Genes: POJMIMBI_02289, POJMIMBI_02288, POJMIMBI_00268, POJMIMBI_02290, POJMIMBI_00035, POJMIMBI_00108

Subsystem: Citric Acid Cycle